One subsystem of AGORA 1.03 Streptococcus equi subsp. equi 4047, a genome-scale metabolic model of Streptococcus equi subsp. equi 4047: 26 reactions and 16 genes.

- 2 ATP + L-glutamine + Water + Bicarbonate -> 2 ADP + Carbamoyl phosphate + L-glutamate(1-) + 2 proton + hydrogenphosphate in the cytosol. Carbamoyl-Phosphate Synthase (Glutamine-Hydrolysing) (EC 6.3.5.5), encoded by 148942.4.peg.1181 or 148942.4.peg.1182.
- L-aspartate(1-) + Carbamoyl phosphate -> N-Carbamoyl-L-aspartate + proton + hydrogenphosphate in the cytosol. aspartate carbamoyltransferase (EC 2.1.3.2), encoded by 148942.4.peg.1183.
- (S)-dihydroorotate + Water <-> N-Carbamoyl-L-aspartate + proton in the cytosol. Dihydroorotase (EC 3.5.2.3), encoded by 148942.4.peg.1211.
- ATP + L-glutamine + Water + UTP -> ADP + CTP + L-glutamate(1-) + 2 proton + hydrogenphosphate in the cytosol. CTP Synthase (Glutamine) (EC 6.3.4.2), encoded by 148942.4.peg.1775.
- (S)-dihydroorotate + Ubiquinone-8 -> Orotate + Ubiquinol-8 in the cytosol. dihydoorotic acid dehydrogenase (quinone8), encoded by 148942.4.peg.590.
- Orotate + 5-Phospho-alpha-D-ribose 1-diphosphate -> Orotidine 5-phosphate + Diphosphate in the cytosol. Orotidine-5-phosphate pyrophosphate phosphoribosyltransferase, encoded by 148942.4.peg.1218.
- proton + Orotidine 5-phosphate -> carbon dioxide + UMP in the cytosol. Orotidine-5-Phosphate Decarboxylase (EC 4.1.1.23), encoded by 148942.4.peg.1219.
- (S)-dihydroorotate + Menaquinone 8 -> Menaquinol 8 + Orotate in the cytosol. dihydroorotic acid (menaquinone-8), encoded by 148942.4.peg.590.
- (S)-dihydroorotate + Fumarate -> Orotate + Succinate in the cytosol. Fumarate dependent DHORD (EC 1.3.98.1), no gene assigned.
- (S)-dihydroorotate + O2 -> Hydrogen peroxide + Orotate in the cytosol. (S)-Dihydroorotateoxygen oxidoreductase (EC 1.3.99.11), encoded by g.26915.CDS.826.
- GTP + Thymidine -> dTMP + GDP + proton in the cytosol. thymidine kinase GTPThymidine, no gene assigned.
- ATP + Uridine -> ADP + proton + UMP in the cytosol. Uridine Kinase (ATP:Uridine) (EC 2.7.1.213, 2.7.1.48), encoded by g.26915.CDS.101.
- Cytidine + dCTP -> CMP + dCDP + proton in the cytosol. cytidine kinase (dCTP:Cytidine), encoded by g.26915.CDS.101.
- Cytidine + dUTP -> CMP + dUDP + proton in the cytosol. cytidine kinase (dUTP:Cytidine), encoded by g.26915.CDS.101.
- Cytidine + dATP -> CMP + dADP + proton in the cytosol. cytidine kinase (dATP:Cytidine), encoded by g.26915.CDS.101.
- Cytidine + dGTP -> CMP + dGDP + proton in the cytosol. cytidine kinase (dGTP:Cytidine), encoded by g.26915.CDS.101.
- Cytidine + dTTP -> CMP + dTDP + proton in the cytosol. cytidine kinase (dTTP:Cytidine), encoded by g.26915.CDS.101.
- GTP + Uridine -> GDP + proton + UMP in the cytosol. uridine kinase (GTP:Uridine) (EC 2.7.1.48), encoded by g.26915.CDS.101.
- ITP(3-) + Uridine -> proton + IDP(3-) + UMP in the cytosol. Urik3 (EC 2.7.1.48), encoded by g.26915.CDS.101.
- Uridine + UTP -> proton + UDP + UMP in the cytosol. uridine kinase (UTP:Uridine), encoded by g.26915.CDS.101.
- dCTP + Uridine -> dCDP + proton + UMP in the cytosol. uridine kinase (dCTP:Uridine), encoded by g.26915.CDS.101.
- dUTP + Uridine -> dUDP + proton + UMP in the cytosol. uridine kinase (dUTP:Uridine), encoded by g.26915.CDS.101.
- dATP + Uridine -> dADP + proton + UMP in the cytosol. uridine kinase (dATP:Uridine), encoded by g.26915.CDS.101.
- dGTP + Uridine -> dGDP + proton + UMP in the cytosol. uridine kinase (dGTP:Uridine), encoded by g.26915.CDS.101.
- dTTP + Uridine -> dTDP + proton + UMP in the cytosol. uridine kinase (dTTP:Uridine), encoded by g.26915.CDS.101.
- alpha-D-Ribose 5-phosphate + uracil <-> Water + Pseudouridine 5-phosphate in the cytosol. yUMP synthetase, encoded by ((g.26915.CDS.2245) and (g.26915.CDS.1531)) or ((g.26915.CDS.371 or g.26915.CDS.1061) and (g.26915.CDS.1598) and (g.26915.CDS.1075)).

Subsystem: Pyrimidine synthesis